Cell wall biosynthesis in Staphylococcus aureus 04 02981
Subsystem of AGORA2 Staphylococcus aureus 04 02981, a genome-scale metabolic model of Staphylococcus aureus 04 02981, version 2.01. It holds 71 reactions and 32 genes.

reaction | equation | compartment | EC | gene rule | PMID
CDPGLYCGPT: CDP-glycerol polyglycerophosphate glycerophosphotransferase | N-Acetyl-beta-D-mannosaminyl-1,4-N-acetyl-D- glucosaminyldiphosphoundecaprenol + 45 CDPglycerol ⇌ 45 CMP + 45 H+ + Prenol-45n teichoic acid | cytosol | - | unknown gene and SA2981_RS03270 | -
ALAPGPL: D-alanine-polyphosphoribitol ligase | 45 D-alanine + 45 ATP + Prenol-45n teichoic acid → 45 AMP + 45 H2O + 45 Diphosphate + Prenol-45n teichoic acid-alanine substituted | cytosol | - | SA2981_RS04710 and SA2981_RS04705 and SA2981_RS04700 and SA2981_RS04715 | -
TECAAE: Teichoic acid D-alanine substituted export | Peptidoglycan polymer (n-1 subunits) + Prenol-45n teichoic acid-alanine substituted ⇌ glycerol teichoic acid (n=45), linked, D-ala substituted + Undecaprenyl phosphate | cytosol | - | (SA2981_RS09855 or SA2981_RS03265) and (SA2981_RS03260 or SA2981_RS09860) | -
ACGAMT: UDP-N-acetylglucosamine:undecaprenylphosphate N-acetylglucosamine -1-phosphate transferase | UDP-N-acetyl-alpha-D-glucosamine(2-) + Undecaprenyl phosphate → UMP + Undecaprenyl diphospho N-acetyl-glucosamine | cytosol | 2.7.8.33 | SA2981_RS03845 | -
TECA4S: Minor teichoic acid synthesis (n=30) | H2O + 30 UDP-N-acetyl-D-galactosamine(2-) + 30 UDPglucose ⇌ minor teichoic acid (acetylgalactosamine glucose phosphate, n=30) + 30 UDP + 30 UMP | cytosol | - | - | -
TEICH45: teichuronic acid n=45 unlinked GalNAc-GlcA repeated | 45 UDP-N-acetyl-D-galactosamine(2-) + 45 UDP-D-glucuronate ⇌ 45 H+ + teichuronic acid (GlcA + GalNac, 45 repeating unit) + 45 UDP + 45 UMP | cytosol | - | unknown genes and SA2981_RS00650 | -
PAPPT2: phospho-N-acetylmuramoyl-pentapeptide-transferase (gamma-glutamate) | UDP-N-acetylmuramoyl-L-alanyl-gamma-D-glutamyl-L-lysyl-D-alanyl-D-alanine + Undecaprenyl phosphate → Undecaprenyl-diphospho-N-acetylmuramoyl-L-alanyl-gamma-D-glutamyl-L-lysyl-D-alanyl-D-alanine + UMP | cytosol | 2.7.8.13 | SA2981_RS06010 | -
UAGPT2: UDP-N-acetylglucosamine-N-acetylmuramyl-(pentapeptide)pyrophosphoryl-undecaprenol N-acetylglucosamine transferase | Undecaprenyl-diphospho-N-acetylmuramoyl-L-alanyl-gamma-D-glutamyl-L-lysyl-D-alanyl-D-alanine + UDP-N-acetyl-alpha-D-glucosamine(2-) → H+ + Undecaprenyl-diphospho-N-acetylmuramoyl-(N-acetylglucosamine)-L-alanyl-gamma-D-glutamyl-L-lysyl-D-alanyl-D-alanine + UDP | cytosol | 2.4.1.227 | SA2981_RS07270 | -
GLNSP2: glutamine synthetase (uaaGgla) | ATP + Ammonium + Undecaprenyl-diphospho-N-acetylmuramoyl-(N-acetylglucosamine)-L-alanyl-gamma-D-glutamyl-L-lysyl-D-alanyl-D-alanine → ADP + H+ + phosphate + Undecaprenyl-diphospho-N-acetylmuramoyl-(N-acetylglucosamine)-L-alanyl-D-isoglutaminyl-L-lysyl-D-alanyl-D-alanine | cytosol | 6.3.1.2 | SA2981_RS06665 | -
PAPPT3: phospho-N-acetylmuramoyl-pentapeptide-transferase (meso-2,6-diaminopimelate) | Undecaprenyl phosphate + UDP-N-acetylmuramoyl-L-alanyl-D-glutamyl-meso-2,6-diaminopimeloyl-D-alanyl-D-alanine → Undecaprenyl-diphospho-N-acetylmuramoyl-L-alanyl-D-glutamyl-meso-2,6-diaminopimeloyl-D-alanyl-D-alanine + UMP | cytosol | 2.7.8.13 | SA2981_RS06010 | -
UAGPT3: UDP-N-acetylglucosamine-N-acetylmuramyl-(pentapeptide)pyrophosphoryl-undecaprenol N-acetylglucosamine transferase | UDP-N-acetyl-alpha-D-glucosamine(2-) + Undecaprenyl-diphospho-N-acetylmuramoyl-L-alanyl-D-glutamyl-meso-2,6-diaminopimeloyl-D-alanyl-D-alanine → H+ + Undecaprenyl-diphospho-N-acetylmuramoyl-(N-acetylglucosamine)-L-ala-D-glu-meso-2,6-diaminopimeloyl-D-ala-D-ala + UDP | cytosol | 2.4.1.227 | SA2981_RS07270 | -
GLNSP3: glutamine synthetase (uaagmda) | ATP + Ammonium + Undecaprenyl-diphospho-N-acetylmuramoyl-(N-acetylglucosamine)-L-ala-D-glu-meso-2,6-diaminopimeloyl-D-ala-D-ala → ADP + H+ + phosphate + Undecaprenyl-diphospho-N-acetylmuramoyl-(N-acetylglucosamine)-L-alanyl-D-glutaminyl-meso-2,6-diaminopimeloyl-D-alanyl-D-alanine | cytosol | 6.3.1.2 | SA2981_RS06665 | -
PEPGLY: Peptidoglycan subunit synthesis | Peptidoglycan polymer (n-1 subunits) + H+ + Undecaprenyl-diphospho-N-acetylmuramoyl-(N-acetylglucosamine)-L-ala-D-glu-meso-2,6-diaminopimeloyl-D-ala-D-ala → Peptidoglycan polymer (n subunits) + CO2 + Undecaprenyl diphosphate | cytosol | - | SA2981_RS07445 or SA2981_RS08910 | -
UDCPDP: undecaprenyl-diphosphatase | H2O + Undecaprenyl diphosphate → H+ + phosphate + Undecaprenyl phosphate | cytosol | 3.6.1.27 | SA2981_RS03500 | -
TECAGE: Teichoic acid glucose substituted export | Peptidoglycan polymer (n-1 subunits) + Prenol-45n teichoic acid-glucose substituted ⇌ glycerol teichoic acid (n=45), linked, glucose substituted + Undecaprenyl phosphate | cytosol | - | (SA2981_RS09855 or SA2981_RS03265) and (SA2981_RS03260 or SA2981_RS09860) | -
TECAUE: Teichoic acid unsubstituted export | Peptidoglycan polymer (n-1 subunits) + Prenol-45n teichoic acid ⇌ glycerol teichoic acid (n=45), linked, unsubstituted + Undecaprenyl phosphate | cytosol | - | (SA2981_RS09855 or SA2981_RS03265) and (SA2981_RS03260 or SA2981_RS09860) | -
PGPGT: Polyglycerol-phosphate alpha-glucosyltransferase | Prenol-45n teichoic acid + 45 UDPglucose ⇌ 45 H+ + Prenol-45n teichoic acid-glucose substituted + 45 UDP | cytosol | - | SA2981_RS02890 or SA2981_RS14600 or SA2981_RS02895 | -
G1PACT: glucosamine-1-phosphate N-acetyltransferase | Acetyl-CoA + D-Glucosamine 1-phosphate → N-Acetyl-D-glucosamine 1-phosphate + CoA + H+ | cytosol | 2.3.1.157 | 703339.3.479_5_4.peg | -
GLNSP1: glutamine synthetase (uaaAgld) | ATP + Ammonium + Undecaprenyl-diphospho-N-acetylmuramoyl-(N-acetylglucosamine)-L-alanyl-D-glutamyl-L-lysyl-D-alanyl-D-alanine → ADP + H+ + phosphate + Undecaprenyl-diphospho-N-acetylmuramoyl-(N-acetylglucosamine)-L-alanyl-D-glutaminyl-L-lysyl-D-alanyl-D-alanine | cytosol | 6.3.1.2 | SA2981_RS06665 | -
HDG3PACT: Hexadecanoyl(palmitoyl)-glycerol-3-phosphate O-acyltransferase | Glycerol 3-phosphate + fa6coa,Iso-C16:0 CoA Isohexadecanoyl-CoA ⇌ 1-hexadecanoyl-sn-glycerol 3-phosphate + CoA | cytosol | - | SA2981_RS06245 and SA2981_RS06920 | -
IHDUDPMG: isoheptadecanoyl-UDP-glucosyltransferase (monoglucosyl) | 1,2-Diisoheptadecanoyl-sn-glycerol + UDPglucose ⇌ H+ + Monoglucosyl-1,2 diisoheptadecanoylglycerol + UDP | cytosol | - | SA2981_RS05115 | -
IHDUDPG: isoheptadecanoyl-UDP-glucosyltransferase (diglucosyl) | Monoglucosyl-1,2 diisoheptadecanoylglycerol + UDPglucose ⇌ Diglucosyl-1,2 diisoheptadecanoylglycerol + H+ + UDP | cytosol | - | SA2981_RS05115 | -
IPDUDPMG: isopentadecanoyl-UDP-glucosyltransferase (monoglucosyl) | 1,2-Diisopentadecanoyl-sn-glycerol + UDPglucose ⇌ H+ + Monoglucosyl-1,2 diisopentadecanoylglycerol + UDP | cytosol | - | SA2981_RS05115 | -
IPDUDPG: isopentadecanoyl-UDP-glucosyltransferase (diglucosyl) | Monoglucosyl-1,2 diisopentadecanoylglycerol + UDPglucose ⇌ Diglucosyl-1,2 diisopentadecanoylglycerol + H+ + UDP | cytosol | - | SA2981_RS05115 | -
ITDUDPMG: isotetradecanoyl-UDP-glucosyltransferase (monoglucosyl) | 1,2-Diisotetradecanoyl-sn-glycerol + UDPglucose ⇌ H+ + Monoglucosyl-1,2 diisotetradecanoylglycerol + UDP | cytosol | - | SA2981_RS05115 | -
ITDUDPG: isotetradecanoyl-UDP-glucosyltransferase (diglucosyl) | Monoglucosyl-1,2 diisotetradecanoylglycerol + UDPglucose ⇌ Diglucosyl-1,2 diisotetradecanoylglycerol + H+ + UDP | cytosol | - | SA2981_RS05115 | -
IXDUDPMG: isohexadecanoyl-UDP-glucosyltransferase (monoglucosyl) | 1,2-Diisohexadecanoyl-sn-glycerol + UDPglucose ⇌ H+ + Monoglucosyl-1,2 diisohexadecanoylglycerol + UDP | cytosol | - | SA2981_RS05115 | -
IXDUDPG: isohexadecanoyl-UDP-glucosyltransferase (diglucosyl) | Monoglucosyl-1,2 diisohexadecanoylglycerol + UDPglucose ⇌ Diglucosyl-1,2 diisohexadecanoylglycerol + H+ + UDP | cytosol | - | SA2981_RS05115 | -
MUDPMGT: Myristoyl-UDP-glucosyltransferase monoglucosyl | 1,2-Diacyl-sn-glycerol (ditetradecanoyl, n-C14:0) + UDPglucose ⇌ H+ + Monoglucosyl-1,2 dimyristoylglycerol + UDP | cytosol | - | SA2981_RS05115 | -
MUDPDGT: Myristoyl-UDP-glucosyltransferase diglucosyl | Monoglucosyl-1,2 dimyristoylglycerol + UDPglucose ⇌ Diglucosyl-1,2 dimyristoylglycerol + H+ + UDP | cytosol | - | SA2981_RS05115 | -
PGAMT: phosphoglucosamine mutase | D-Glucosamine 1-phosphate ⇌ D-Glucosamine 6-phosphate | cytosol | 5.4.2.10 | 703339.3.2141_3.peg or 703339.3.2481_3.peg | -
PUDPMGT: Palmitoyl-UDP-glucosyltransferase monoglucosyl | 1,2-Diacyl-sn-glycerol (dihexadecanoyl, n-C16:0) + UDPglucose ⇌ H+ + Monoglucosyl-1,2 dipalmitoylglycerol + UDP | cytosol | - | SA2981_RS05115 | -
PUDPDGT: Palmitoyl-UDP-glucosyltransferase diglucosyl | Monoglucosyl-1,2 dipalmitoylglycerol + UDPglucose ⇌ Diglucosyl-1,2 dipalmitoylglycerol + H+ + UDP | cytosol | - | SA2981_RS05115 | -
SGAT: Stearoyl-glycerol-3-phosphate O-acyltransferase | Glycerol 3-phosphate + Stearoyl-CoA (n-C18:0CoA) → 1-octadecanoyl-sn-glycerol 3-phosphate + CoA | cytosol | - | SA2981_RS06920 and SA2981_RS06245 | -
SUDPMGT: Stearoyl-UDP-glucosyltransferase monoglucosyl | 1,2-Diacyl-sn-glycerol (dioctadecanoyl, n-C18:0) + UDPglucose → H+ + Monoglucosyl-1,2 distearoylglycerol + UDP | cytosol | - | SA2981_RS05115 | -
SUDPDGT: Stearoyl-UDP-glucosyltransferase diglucosyl | Monoglucosyl-1,2 distearoylglycerol + UDPglucose → Diglucosyl-1,2 distearoylglycerol + H+ + UDP | cytosol | - | SA2981_RS05115 | -
TDG3PACT: Tetradecanoyl-CoA(myristoyl)-glycerol-3-phosphate O-acyltransferase | Glycerol 3-phosphate + Tetradecanoyl-CoA (n-C14:0CoA) ⇌ 1-tetradecanoyl-sn-glycerol 3-phosphate + CoA | cytosol | - | SA2981_RS06245 and SA2981_RS06920 | -
TECA2S140: Myristoyl-lipoteichoic acid synthesis n=24 linked glucose substituted | Myristoyllipoteichoic acid (n=24), linked, unsubstituted + 24 UDPglucose ⇌ 24 H+ + Myristoyllipoteichoic acid (n=24), linked, glucose substituted + 24 UDP | cytosol | - | SA2981_RS14600 or SA2981_RS02895 or SA2981_RS02890 | -
TECA2S160: Palmitoyl-lipoteichoic acid synthesis n=24 linked glucose substituted | Palmitoyllipoteichoic acid (n=24), linked, unsubstituted + 24 UDPglucose ⇌ 24 H+ + Palmitoyllipoteichoic acid (n=24), linked, glucose substituted + 24 UDP | cytosol | - | SA2981_RS14600 or SA2981_RS02895 or SA2981_RS02890 | -
TECA2S180: Stearoyl-lipoteichoic acsd synthesis n=24 linked glucose substituted | Stearoyllipoteichoic acid (n=24), linked, unsubstituted + 24 UDPglucose ⇌ 24 H+ + Stearoyllipoteichoic acid (n=24), linked, glucose substituted + 24 UDP | cytosol | - | SA2981_RS14600 or SA2981_RS02895 or SA2981_RS02890 | -
TECA2SAI15: Anteisopentadecanoyl-lipoteichoic acid synthesis n=24 linked glucose substituted | Anteisopentadecanoyllipoteichoic acid (n=24), linked, unsubstituted + 24 UDPglucose ⇌ Anteisopentadecanoyllipoteichoic acid (n=24), linked, glucose substituted + 24 H+ + 24 UDP | cytosol | - | SA2981_RS02890 or SA2981_RS02895 or SA2981_RS14600 | -
TECA2SAI17: Anteisoheptadecanoyl-lipoteichoic acid synthesis n=24 linked glucose substituted | Anteisoheptadecanoyllipoteichoic acid (n=24), linked, unsubstituted + 24 UDPglucose ⇌ Anteisoheptadecanoyllipoteichoic acid (n=24), linked, glucose substituted + 24 H+ + 24 UDP | cytosol | - | SA2981_RS02890 or SA2981_RS14600 or SA2981_RS02895 | -
TECA2SI14: Isotetradecanoyl-lipoteichoic acid synthesis n=24 linked glucose substituted | Isotetradecanoyllipoteichoic acid (n=24), linked, unsubstituted + 24 UDPglucose ⇌ 24 H+ + Isotetradecanoyllipoteichoic acid (n=24), linked, glucose substituted + 24 UDP | cytosol | - | SA2981_RS02895 or SA2981_RS14600 or SA2981_RS02890 | -
TECA2SI15: Isopentadecanoyl-lipoteichoic acid synthesis n=24 linked glucose substituted | Isopentadecanoyllipoteichoic acid (n=24), linked, unsubstituted + 24 UDPglucose ⇌ 24 H+ + Isopentadecanoyllipoteichoic acid (n=24), linked, glucose substituted + 24 UDP | cytosol | - | SA2981_RS14600 or SA2981_RS02895 or SA2981_RS02890 | -
TECA2SI16: Isohexadecanoyl-lipoteichoic acid synthesis n=24 linked glucose substituted | Isohexadecanoyllipoteichoic acid (n=24), linked, unsubstituted + 24 UDPglucose ⇌ 24 H+ + Isohexadecanoyllipoteichoic acid (n=24), linked, glucose substituted + 24 UDP | cytosol | - | SA2981_RS02890 or SA2981_RS02895 or SA2981_RS14600 | -
TECA2SI17: Isoheptadecanoyl-lipoteichoic acid synthesis n=24 linked glucose substituted | Isoheptadecanoyllipoteichoic acid (n=24), linked, unsubstituted + 24 UDPglucose ⇌ 24 H+ + Isoheptadecanoyllipoteichoic acid (n=24), linked, glucose substituted + 24 UDP | cytosol | - | SA2981_RS14600 or SA2981_RS02895 or SA2981_RS02890 | -
TECA3S140: Myristoyl-lipoteichoic acid synthesis n=24 unlinked D-alanine substituted | 24 D-alanine + 24 ATP + Myristoyllipoteichoic acid (n=24), linked, unsubstituted → 24 AMP + 24 H2O + Myristoyllipoteichoic acid (n=24), linked, D-alanine substituted + 24 Diphosphate | cytosol | - | SA2981_RS04715 | -
TECA3S160: Palmitoyl-lipoteichoic acid synthesis n=24 unlinked D-alanine substituted | 24 D-alanine + 24 ATP + Palmitoyllipoteichoic acid (n=24), linked, unsubstituted → 24 AMP + 24 H2O + Palmitoyllipoteichoic acid (n=24), linked, D-alanine substituted + 24 Diphosphate | cytosol | - | SA2981_RS04715 | -
TECA3S180: Stearoyl-lipoteichoic acid synthesis n=24 unlinked D-alanine substituted | 24 D-alanine + 24 ATP + Stearoyllipoteichoic acid (n=24), linked, unsubstituted → 24 AMP + 24 H2O + 24 Diphosphate + Stearoyllipoteichoic acid (n=24), linked, D-alanine substituted | cytosol | - | SA2981_RS04715 | -
TECA3SAI15: Anteisopentadecanoyl-lipoteichoic acid synthesis n=24 unlinked D-alanine substituted | Anteisopentadecanoyllipoteichoic acid (n=24), linked, unsubstituted + 24 D-alanine + 24 ATP → Anteisopentadecanoyllipoteichoic acid (n=24), linked, D-alanine substituted + 24 AMP + 24 H2O + 24 Diphosphate | cytosol | - | SA2981_RS04715 | -
TECA3SAI17: Anteisoheptadecanoyl-lipoteichoic acid synthesis n=24 unlinked D-alanine substituted | Anteisoheptadecanoyllipoteichoic acid (n=24), linked, unsubstituted + 24 D-alanine + 24 ATP → Anteisoheptadecanoyllipoteichoic acid (n=24), linked, D-alanine substituted + 24 AMP + 24 H2O + 24 Diphosphate | cytosol | - | SA2981_RS04715 | -
TECA3SI14: Isotetradecanoyl-lipoteichoic acid synthesis n=24 unlinked D-alanine substituted | 24 D-alanine + 24 ATP + Isotetradecanoyllipoteichoic acid (n=24), linked, unsubstituted → 24 AMP + 24 H2O + Isotetradecanoyllipoteichoic acid (n=24), linked, D-alanine substituted + 24 Diphosphate | cytosol | - | SA2981_RS04715 | -
TECA3SI15: Isopentadecanoyl-lipoteichoic acid synthesis n=24 unlinked D-alanine substituted | 24 D-alanine + 24 ATP + Isopentadecanoyllipoteichoic acid (n=24), linked, unsubstituted → 24 AMP + 24 H2O + Isopentadecanoyllipoteichoic acid (n=24), linked, D-alanine substituted + 24 Diphosphate | cytosol | - | SA2981_RS04715 | -
TECA3SI16: Isohexadecanoyl-lipoteichoic acid synthesis n=24 unlinked D-alanine substituted | 24 D-alanine + 24 ATP + Isohexadecanoyllipoteichoic acid (n=24), linked, unsubstituted → 24 AMP + 24 H2O + Isohexadecanoyllipoteichoic acid (n=24), linked, D-alanine substituted + 24 Diphosphate | cytosol | - | SA2981_RS04715 | -
TECA3SI17: Isoheptadecanoyl-lipoteichoic acid synthesis n=24 unlinked D-alanine substituted | 24 D-alanine + 24 ATP + Isoheptadecanoyllipoteichoic acid (n=24), linked, unsubstituted → 24 AMP + 24 H2O + Isoheptadecanoyllipoteichoic acid (n=24), linked, D-alanine substituted + 24 Diphosphate | cytosol | - | SA2981_RS04715 | -
TECA5S140: myristoyl-lipoteichoic acid synthesis (n=24), linked, N-acetylglucosamine substituted | Myristoyllipoteichoic acid (n=24), linked, unsubstituted + 24 UDP-N-acetyl-alpha-D-glucosamine(2-) ⇌ 24 H+ + Myristoyllipoteichoic acid (n=24), linked, N-acetyl-D-glucosamine + 24 UDP | cytosol | 2.7.8.- | SA2981_RS03845 | -
TECA5S160: palmitoyl-lipoteichoic acid synthesis (n=24), linked, N-acetylglucosamine substituted | Palmitoyllipoteichoic acid (n=24), linked, unsubstituted + 24 UDP-N-acetyl-alpha-D-glucosamine(2-) ⇌ 24 H+ + Palmitoyllipoteichoic acid (n=24), linked, N-acetyl-D-glucosamine + 24 UDP | cytosol | 2.7.8.- | SA2981_RS03845 | -
TECA5S180: stearoyl-lipoteichoic acid synthesis (n=24), linked, N-acetylglucosamine substituted | Stearoyllipoteichoic acid (n=24), linked, unsubstituted + 24 UDP-N-acetyl-alpha-D-glucosamine(2-) ⇌ 24 H+ + Stearoyllipoteichoic acid (n=24), linked, N-acetyl-D-glucosamine + 24 UDP | cytosol | 2.7.8.- | SA2981_RS03845 | -
TECA5SAI15: anteisopentadecanoyl-lipoteichoic acid synthesis (n=24), linked, N-acetylglucosamine substituted | Anteisopentadecanoyllipoteichoic acid (n=24), linked, unsubstituted + 24 UDP-N-acetyl-alpha-D-glucosamine(2-) ⇌ Anteisopentadecanoyllipoteichoic acid (n=24), linked, N-acetyl-D-glucosamine + 24 H+ + 24 UDP | cytosol | 2.7.8.- | SA2981_RS03845 | -
TECA5SAI17: anteisoheptadecanoyl-lipoteichoic acid synthesis (n=24), linked, N-acetylglucosamine substituted | Anteisoheptadecanoyllipoteichoic acid (n=24), linked, unsubstituted + 24 UDP-N-acetyl-alpha-D-glucosamine(2-) ⇌ Anteisoheptadecanoyllipoteichoic acid (n=24), linked, N-acetyl-D-glucosamine + 24 H+ + 24 UDP | cytosol | 2.7.8.- | SA2981_RS03845 | -
TECA5SI14: isotetradecanoyl-lipoteichoic acid synthesis (n=24), linked, N-acetylglucosamine substituted | Isotetradecanoyllipoteichoic acid (n=24), linked, unsubstituted + 24 UDP-N-acetyl-alpha-D-glucosamine(2-) ⇌ 24 H+ + Isotetradecanoyllipoteichoic acid (n=24), linked, N-acetyl-D-glucosamine + 24 UDP | cytosol | 2.7.8.- | SA2981_RS03845 | -
TECA5SI15: isopentadecanoyl-lipoteichoic acid synthesis (n=24), linked, N-acetylglucosamine substituted | Isopentadecanoyllipoteichoic acid (n=24), linked, unsubstituted + 24 UDP-N-acetyl-alpha-D-glucosamine(2-) ⇌ 24 H+ + Isopentadecanoyllipoteichoic acid (n=24), linked, N-acetyl-D-glucosamine + 24 UDP | cytosol | 2.7.8.- | SA2981_RS03845 | -
TECA5SI16: isohexadecanoyl-lipoteichoic acid synthesis (n=24), linked, N-acetylglucosamine substituted | Isohexadecanoyllipoteichoic acid (n=24), linked, unsubstituted + 24 UDP-N-acetyl-alpha-D-glucosamine(2-) ⇌ 24 H+ + Isohexadecanoyllipoteichoic acid (n=24), linked, N-acetyl-D-glucosamine + 24 UDP | cytosol | 2.7.8.- | SA2981_RS03845 | -
TECA5SI17: isoheptadecanoyl-lipoteichoic acid synthesis (n=24), linked, N-acetylglucosamine substituted | Isoheptadecanoyllipoteichoic acid (n=24), linked, unsubstituted + 24 UDP-N-acetyl-alpha-D-glucosamine(2-) ⇌ 24 H+ + Isoheptadecanoyllipoteichoic acid (n=24), linked, N-acetyl-D-glucosamine + 24 UDP | cytosol | 2.7.8.- | SA2981_RS03845 | -
UAPGR: UDP-N-acetylenolpyruvoylglucosamine reductase | H+ + NADPH + UDP-N-acetyl-3-O-(1-carboxyvinyl)-D-glucosamine → NADP+ + UDP-N-acetylmuramate | cytosol | 1.1.1.158 | SA2981_RS03800 | -
UAMAS: UDP-N-acetylmuramoyl-L-alanine synthetase | L-alanine + ATP + UDP-N-acetylmuramate → ADP + H+ + phosphate + UDP-N-acetylmuramoyl-L-alanine | cytosol | 6.3.2.8 | SA2981_RS08980 | -
UAMAGS: UDP-N-acetylmuramoyl-L-alanyl-D-glutamate synthetase | ATP + D-Glutamate + UDP-N-acetylmuramoyl-L-alanine → ADP + H+ + phosphate + UDP-N-acetylmuramoyl-L-alanyl-D-glutamate | cytosol | 6.3.2.9 | SA2981_RS06015 | -
UAAGDS: UDP-N-acetylmuramoyl-L-alanyl-D-glutamyl-meso-2,6-diaminopimelate synthetase | meso-2,6-Diaminoheptanedioate + ATP + UDP-N-acetylmuramoyl-L-alanyl-D-glutamate → ADP + H+ + phosphate + UDP-N-acetylmuramoyl-L-alanyl-D-gamma-glutamyl-meso-2,6-diaminopimelate | cytosol | 6.3.2.13 | - | -
UGMDDS: UDP-N-acetylmuramoyl-L-alanyl-D-glutamyl-meso-2,6-diaminopimeloyl-D-alanyl-D-alanine synthetase | D-Alanyl-D-alanine + ATP + UDP-N-acetylmuramoyl-L-alanyl-D-gamma-glutamyl-meso-2,6-diaminopimelate → ADP + H+ + phosphate + UDP-N-acetylmuramoyl-L-alanyl-D-glutamyl-meso-2,6-diaminopimeloyl-D-alanyl-D-alanine | cytosol | 6.3.2.15 | - | -
UDCPDPS: Undecaprenyl diphosphate synthase | Farnesyl diphosphate + 8 Isopentenyl diphosphate → 8 Diphosphate + Undecaprenyl diphosphate | cytosol | 2.5.1.31 | SA2981_RS06425 | -
URFGTT | 2-Octaprenyl-6-methoxy-1,4-benzoquinone + S-Adenosyl-L-methionine → 2-Octaprenyl-3-methyl-6-methoxy-1,4-benzoquinone + S-Adenosyl-L-homocysteine + H+ | cytosol | 2.1.1.- | 703339.3.1453_13.peg or 703339.3.271_13.peg | -